Organism: Homo sapiens
Category: Metabolic

Steps:
1. NADH + Dihydroxyacetone phosphate + Hydrogen Ion => NAD + Glycerol 3-phosphate; catalyst: Glycerol-3-phosphate dehydrogenase [NAD(+)], cytoplasmic (GPD1)
2. Pentadecanoyl-CoA + Glycerol 3-phosphate => Coenzyme A + LPA(15:0/0:0); catalyst: Glycerol-3-phosphate acyltransferase 1, mitochondrial (GPAM)
3. LPA(15:0/0:0) + Stearidonoyl-CoA => Coenzyme A + PA(15:0/18:4(6Z,9Z,12Z,15Z)); catalyst: 1-acyl-sn-glycerol-3-phosphate acyltransferase alpha (AGPAT1)
4. Water + PA(15:0/18:4(6Z,9Z,12Z,15Z)) => DG(15:0/18:4(6Z,9Z,12Z,15Z)/0:0) + Phosphate; catalyst: Phosphatidate phosphatase LPIN1 (LPIN1)
5. Osbondoyl-CoA + DG(15:0/18:4(6Z,9Z,12Z,15Z)/0:0) => Coenzyme A + TG(15:0/18:4(6Z,9Z,12Z,15Z)/22:5(4Z,7Z,10Z,13Z,16Z)); catalyst: Diacylglycerol O-acyltransferase 1 (DGAT1)

Linked pathways:
Glycolysis via Dihydroxyacetone phosphate

Proteins:
Glycerol-3-phosphate acyltransferase 1, mitochondrial (GPAM, Q9HCL2); Glycerol-3-phosphate dehydrogenase [NAD(+)], cytoplasmic (GPD1, P21695); 1-acyl-sn-glycerol-3-phosphate acyltransferase alpha (AGPAT1, Q99943); Diacylglycerol O-acyltransferase 1 (DGAT1, O75907); Phosphatidate phosphatase LPIN1 (LPIN1, Q14693)

Metabolites:
Coenzyme A; DG(15:0/18:4(6Z,9Z,12Z,15Z)/0:0); Dihydroxyacetone phosphate; Glycerol 3-phosphate; Hydrogen Ion; LPA(15:0/0:0); NAD; NADH; Osbondoyl-CoA; PA(15:0/18:4(6Z,9Z,12Z,15Z)); Pentadecanoyl-CoA; Phosphate; Stearidonoyl-CoA; TG(15:0/18:4(6Z,9Z,12Z,15Z)/22:5(4Z,7Z,10Z,13Z,16Z)); Water

Description:
A triglyceride (TG, triacylglycerol, TAG, or triacylglyceride) is an ester derived from glycerol and three fatty acids. Triglycerides are the main constituents of body fat in humans and other animals, as well as vegetable fat. They are also present in the blood to enable the bidirectional transference of adipose fat and blood glucose from the liver, and are a major component of human skin oils. (Wikipedia) De novo biosynthesis of triglycerides is also known as the phosphatidic acid pathway, and it is mainly associated with the liver and adipose tissue. All membrane-localized enzymes are coloured dark green in the image. First, dihydroxyacetone phosphate (or glycerone phosphate) from glycolysis is used by the cytosolic enzyme glycerol-3-phosphate dehydrogenase [NAD(+)] to synthesize sn-glycerol 3-phosphate. Second, the mitochondrial outer membrane enzyme glycerol-3-phosphate acyltransferase esterifies an acyl-group to the sn-1 position of sn-glycerol 3-phosphate to form 1-acyl-sn-glycerol 3-phosphate (lysophosphatidic acid or LPA). The next three steps are localized to the endoplasmic reticulum membrane. The enzyme 1-acyl-sn-glycerol-3-phosphate acyltransferase converts LPA into phosphatidic acid (1,2-diacyl-sn-glycerol 3-phosphate) by esterifying an acyl-group to the sn-2 position of the glycerol backbone. Next, magnesium-dependent phosphatidate phosphatase catalyzes the conversion of phosphatidic acid into diacylglycerol. Last, the enzyme diacylglycerol O-acyltransferase synthesizes triacylglycerol from diacylglycerol and a fatty acyl-CoA.

References:
PMID 18238778, PMID 21873652, PMID 16214399, PMID 8944226, PMID 24549054, PMID 7772607, PMID 14702039, PMID 17974005

Pathway: De Novo Triacylglycerol Biosynthesis TG(15:0/18:4(6Z,9Z,12Z,15Z)/22:5(4Z,7Z,10Z,13Z,16Z)) (SMP0017503, PW018378)